One subsystem of blankName (saracardoso/Metabolic_Models), a genome-scale metabolic model of Homo sapiens: 13 reactions and 10 genes.

- 4(R),8-dimethyl-nonanoyl-CoA + FAD -> 4(R),8-dimethyl-trans-2-nonenoyl-CoA + FADH2 in the mitochondria. MAR03522 (EC 1.3.8.7, 1.3.8.8), encoded by ACADL or ACADM. PMID 10407780, 9819701, 9469587, 10407780, 9819701, 9469587.
- 4(R),8-dimethyl-trans-2-nonenoyl-CoA + H2O -> 3(S)-hydroxy-4(R),8-dimethyl-nonanoyl-CoA in the mitochondria. MAR03523 (EC 4.2.1.17), encoded by HADHA and EHHADH and ECHS1. PMID 10407780, 9819701, 9469587, 10407780, 9819701, 9469587.
- 3(S)-hydroxy-4(R),8-dimethyl-nonanoyl-CoA + NAD+ -> 3-oxo-4(R),8-dimethyl-nonanoyl-CoA + H+ + NADH in the mitochondria. MAR03524 (EC 1.1.1.35, 1.1.1.211), encoded by HSD17B10 and HADHA and HADH. PMID 10407780, 9819701, 9469587, 10407780, 9819701, 9469587.
- 3-oxo-4(R),8-dimethyl-nonanoyl-CoA + CoA -> 2(R),6-dimethyl-heptanoyl-CoA + acetyl-CoA in the mitochondria. MAR03525 (EC 2.3.1.16, 1.1.1.211), encoded by HADHA and HADHB and ACAA2. PMID 10407780, 9819701, 9469587, 10407780, 9819701, 9469587.
- 2(R),6-dimethyl-heptanoyl-CoA -> 2(S),6-dimethyl-heptanoyl-CoA in the mitochondria. MAR03526 (EC 5.1.99.4), encoded by AMACR. PMID 10407780, 9819701, 9469587, 10407780, 9819701, 9469587.
- 2(S),6-dimethyl-heptanoyl-CoA + FAD -> 2,6-dimethyl-trans-2-heptenoyl-CoA + FADH2 in the mitochondria. MAR03527 (EC 1.3.8.7, 1.3.8.8), encoded by ACADL or ACADM. PMID 10407780, 9819701, 9469587, 9819701, 9469587, 10407780.
- 2,6-dimethyl-trans-2-heptenoyl-CoA + H2O -> 3(S)-hydroxy-2(S),6-dimethyl-heptanoyl-CoA in the mitochondria. MAR03528 (EC 4.2.1.17), encoded by HADHA and EHHADH and ECHS1. PMID 9469587, 10407780, 9819701, 9469587, 10407780, 9819701.
- 3(S)-hydroxy-2(S),6-dimethyl-heptanoyl-CoA + NAD+ -> 3-oxo-(2S)-methylisocapryloyl-CoA + H+ + NADH in the mitochondria. MAR03529 (EC 1.1.1.35, 1.1.1.211), encoded by HSD17B10 and HADHA and HADH. PMID 10407780, 9819701, 9469587, 10407780, 9819701, 9469587.
- 3-oxo-(2S)-methylisocapryloyl-CoA + CoA -> 4-methyl-pentanoyl-CoA + propanoyl-CoA in the mitochondria. MAR03530 (EC 2.3.1.16, 1.1.1.211), encoded by HADHA and HADHB and ACAA2. PMID 10407780, 9819701, 9469587, 10407780, 9819701, 9469587.
- 4-methyl-pentanoyl-CoA + FAD -> 4-methyl-trans-2-pentenoyl-CoA + FADH2 in the mitochondria. MAR03531 (EC 1.3.8.7, 1.3.8.8), encoded by ACADL or ACADM. PMID 9469587, 9819701, 9819701, 10407780, 10407780, 9469587.
- 4-methyl-trans-2-pentenoyl-CoA + H2O -> 3(S)-hydroxy-4-methyl-pentanoyl-CoA in the mitochondria. MAR03532 (EC 4.2.1.17), encoded by HADHA and EHHADH and ECHS1. PMID 10407780, 9819701, 9469587, 10407780, 9819701, 9469587.
- 3(S)-hydroxy-4-methyl-pentanoyl-CoA + NAD+ -> 3-oxo-4-methyl-pentanoyl-CoA + H+ + NADH in the mitochondria. MAR03533 (EC 1.1.1.35, 1.1.1.211), encoded by HSD17B10 and HADHA and HADH. PMID 10407780, 9819701, 9469587, 10407780, 9819701, 9469587.
- 3-oxo-4-methyl-pentanoyl-CoA + CoA -> acetyl-CoA + isobutyryl-CoA in the mitochondria. MAR03534 (EC 2.3.1.16, 1.1.1.211), encoded by HADHA and HADHB and ACAA2. PMID 10407780, 9819701, 9469587, 10407780, 9819701, 9469587.

Genes: ACADL, ACADM, HADHA, EHHADH, ECHS1, HSD17B10, HADH, HADHB, ACAA2, AMACR

Subsystem: Beta oxidation of branched-chain fatty acids (mitochondrial)